Cell Envelope Biosynthesis in an organism or community that the file does not name
Subsystem of SRR9206322.asm1 (Gibbons-Lab/2021_microbiome_course_data), a genome-scale metabolic model of an organism or community that the file does not name. It holds 44 reactions and 29 genes.
The model file names no subsystems; reactions are grouped by the subsystem or pathway that their identifiers have in BiGG, VMH, KEGG or MetaCyc, so a group may be only a fragment of its pathway.

reaction | equation | compartment | EC | gene rule | PMID
3-hydroxyacyl-[acyl-carrier-protein] dehydratase (n-C8:0) | (R)-3-Hydroxyoctanoyl-[acyl-carrier protein] => H2O + Trans-Oct-2-enoyl-[acyl-carrier protein] | cytosol | 2.3.1.-, 2.3.1.85, 2.3.1.86, 4.2.1.58, 4.2.1.59, 4.2.1.61 | k141_90_30 | -
Enoyl-[acyl-carrier-protein] reductase (NADH) (n-C8:0) | H+ + NADH + Trans-Oct-2-enoyl-[acyl-carrier protein] => NAD+ + Octanoyl-ACP (n-C8:0ACP) | cytosol | 2.3.1.- | k141_14_59 or k141_26_45 | -
Fatty-acyl-ACP hydrolase | H2O + Octanoyl-ACP (n-C8:0ACP) => Acyl carrier protein + H+ + Octanoate (n-C8:0) | cytosol | 3.1.2.21 | - | -
Acyl-[acyl-carrier-protein] synthetase  (n-C14:1) | Acyl carrier protein + ATP + Tetradecenoate (n-C14:1) => AMP + Diphosphate + Cis-tetradec-7-enoyl-[acyl-carrier protein] (n-C14:1) | cytosol | 6.2.1.20 | k141_72_23 or k141_77_152 | -
Acyl-[acyl-carrier-protein] synthetase  (n-C16:1) | Acyl carrier protein + ATP + Hexadecenoate (n-C16:1) => AMP + Cis-hexadec-9-enoyl-[acyl-carrier protein] (n-C16:1) + Diphosphate | cytosol | - | k141_72_23 or k141_77_152 | -
Acyl-[acyl-carrier-protein] synthetase  (n-C12:0) | Acyl carrier protein + ATP + Dodecanoate (n-C12:0) => AMP + Dodecanoyl-ACP (n-C12:0ACP) + Diphosphate | cytosol | 6.2.1. | k141_72_23 or k141_77_152 | -
Acyl-[acyl-carrier-protein] synthetase  (n-C8:0) | Acyl carrier protein + ATP + Octanoate (n-C8:0) => AMP + Octanoyl-ACP (n-C8:0ACP) + Diphosphate | cytosol | 6.2.1. | k141_72_23 or k141_77_152 | -
Enoyl-[acyl-carrier-protein] reductase (NADPH) (n-C8:0) | H+ + NADPH + Trans-Oct-2-enoyl-[acyl-carrier protein] => NADP+ + Octanoyl-ACP (n-C8:0ACP) | cytosol | 2.3.1.86 | k141_14_59 | -
D-alanine-D-alanine ligase (reversible) | 2 D-Alanine + ATP <=> ADP + D-Alanyl-D-alanine + H+ + Phosphate | cytosol | 6.3.2.4 | k141_1_13 | -
UDP-N-acetylmuramoyl-L-alanyl-D-glutamyl-meso-2,6-diaminopimeloyl-D-alanyl-D-alanine synthetase | D-Alanyl-D-alanine + ATP + UDP-N-acetylmuramoyl-L-alanyl-D-gamma-glutamyl-meso-2,6-diaminopimelate => ADP + H+ + Phosphate + UDP-N-acetylmuramoyl-L-alanyl-D-glutamyl-meso-2,6-diaminopimeloyl-D-alanyl-D-alanine | cytosol | 6.3.2.10 | k141_8_41 | -
Phospho-N-acetylmuramoyl-pentapeptide-transferase (meso-2,6-diaminopimelate) | Undecaprenyl phosphate + UDP-N-acetylmuramoyl-L-alanyl-D-glutamyl-meso-2,6-diaminopimeloyl-D-alanyl-D-alanine => Undecaprenyl-diphospho-N-acetylmuramoyl-L-alanyl-D-glutamyl-meso-2,6-diaminopimeloyl-D-alanyl-D-alanine + UMP | cytosol | 2.7.8.13 | k141_77_33 | -
UDP-N-acetylglucosamine-N-acetylmuramyl-(pentapeptide)pyrophosphoryl-undecaprenol N-acetylglucosamine transferase | UDP-N-acetyl-D-glucosamine + Undecaprenyl-diphospho-N-acetylmuramoyl-L-alanyl-D-glutamyl-meso-2,6-diaminopimeloyl-D-alanyl-D-alanine => H+ + Undecaprenyl-diphospho-N-acetylmuramoyl-(N-acetylglucosamine)-L-ala-D-glu-meso-2,6-diaminopimeloyl-D-ala-D-ala + UDP | cytosol | 2.4.1.227 | k141_77_36 | -
Fatty-acid-CoA ligase (decanoate transport via vectoral Co-A coupling) | ATP [cytosol] + CoA [cytosol] + Decanoate (n-C10:0) [periplasm] + H+ [periplasm] => AMP [cytosol] + Decanoyl-CoA (n-C10:0CoA) [cytosol] + H+ [cytosol] + Diphosphate [cytosol] | several | - | k141_15_63 or k141_22_77 or k141_47_81 or k141_72_23 | -
Fatty-acid-CoA ligase (dodecanoate transport via vectoral Co-A coupling) | ATP [cytosol] + CoA [cytosol] + Dodecanoate (n-C12:0) [periplasm] + H+ [periplasm] => AMP [cytosol] + Dodecanoyl-CoA (n-C12:0CoA) [cytosol] + H+ [cytosol] + Diphosphate [cytosol] | several | - | k141_15_63 or k141_22_77 or k141_47_81 or k141_72_23 | -
Fatty-acid-CoA thioesterase (dodecanoate) | Dodecanoyl-CoA (n-C12:0CoA) + H2O => CoA + Dodecanoate (n-C12:0) + H+ | cytosol | 3.1.2.2 | - | -
Fatty-acid-CoA ligase (tetradecanoate transport via vectoral Co-A coupling) | ATP [cytosol] + CoA [cytosol] + H+ [periplasm] + Tetradecanoate (n-C14:0) [periplasm] => AMP [cytosol] + H+ [cytosol] + Diphosphate [cytosol] + Tetradecanoyl-CoA (n-C14:0CoA) [cytosol] | several | - | k141_15_63 or k141_22_77 or k141_47_81 or k141_72_23 | -
Fatty-acid-CoA thioesterase (tetradecanoate) | H2O + Tetradecanoyl-CoA (n-C14:0CoA) => CoA + H+ + Tetradecanoate (n-C14:0) | cytosol | 3.1.2.2 | - | -
Fatty-acid-CoA ligase (tetradecenoate transport via vectoral Co-A coupling) | ATP [cytosol] + CoA [cytosol] + H+ [periplasm] + Tetradecenoate (n-C14:1) [periplasm] => AMP [cytosol] + H+ [cytosol] + Diphosphate [cytosol] + Tetradecenoyl-CoA (n-C14:1CoA) [cytosol] | several | - | k141_15_63 or k141_22_77 or k141_47_81 or k141_72_23 | -
Fatty-acid-CoA thioesterase (tetradecenoate) | H2O + Tetradecenoyl-CoA (n-C14:1CoA) => CoA + H+ + Tetradecenoate (n-C14:1) | cytosol | - | - | -
Fatty-acid-CoA ligase (hexadecanoate transport via vectoral Co-A coupling) | ATP [cytosol] + CoA [cytosol] + H+ [periplasm] + Hexadecanoate (n-C16:0) [periplasm] => AMP [cytosol] + H+ [cytosol] + Palmitoyl-CoA (n-C16:0CoA) [cytosol] + Diphosphate [cytosol] | several | - | k141_15_63 or k141_22_77 or k141_47_81 or k141_72_23 | -
Fatty-acid-CoA thioesterase (hexadecanoate) | H2O + Palmitoyl-CoA (n-C16:0CoA) => CoA + H+ + Hexadecanoate (n-C16:0) | cytosol | 3.1.2.2, 3.1.2.22 | - | -
Fatty-acid-CoA ligase (hexadecenoate transport via vectoral Co-A coupling) | ATP [cytosol] + CoA [cytosol] + H+ [periplasm] + Hexadecenoate (n-C16:1) [periplasm] => AMP [cytosol] + H+ [cytosol] + Hexadecenoyl-CoA (n-C16:1CoA) [cytosol] + Diphosphate [cytosol] | several | - | k141_15_63 or k141_22_77 or k141_47_81 or k141_72_23 | -
Fatty-acid-CoA thioesterase (hexadecenoate) | H2O + Hexadecenoyl-CoA (n-C16:1CoA) => CoA + H+ + Hexadecenoate (n-C16:1) | cytosol | - | - | -
Fatty-acid-CoA ligase (octadecanoate transport via vectoral Co-A coupling) | ATP [cytosol] + CoA [cytosol] + H+ [periplasm] + Octadecanoate (n-C18:0) [periplasm] => AMP [cytosol] + H+ [cytosol] + Diphosphate [cytosol] + Stearoyl-CoA (n-C18:0CoA) [cytosol] | several | - | k141_15_63 or k141_22_77 or k141_47_81 or k141_72_23 | -
Fatty-acid-CoA ligase (octadecenoate transport via vectoral Co-A coupling) | ATP [cytosol] + CoA [cytosol] + H+ [periplasm] + Octadecenoate (n-C18:1) [periplasm] => AMP [cytosol] + H+ [cytosol] + Octadecenoyl-CoA (n-C18:1CoA) [cytosol] + Diphosphate [cytosol] | several | - | k141_15_63 or k141_22_77 or k141_47_81 or k141_72_23 | -
Fatty-acid-CoA thioesterase (octadecenoate) | H2O + Octadecenoyl-CoA (n-C18:1CoA) => CoA + H+ + Octadecenoate (n-C18:1) | cytosol | - | - | -
Fatty-acid-CoA ligase (hexanoate transport via vectoral Co-A coupling) | ATP [cytosol] + CoA [cytosol] + H+ [periplasm] + Hexanoate (n-C6:0) [periplasm] => AMP [cytosol] + H+ [cytosol] + Hexanoyl-CoA (n-C6:0CoA) [cytosol] + Diphosphate [cytosol] | several | - | k141_15_63 or k141_22_77 or k141_47_81 or k141_72_23 | -
Fatty-acid-CoA thioesterase (hexanoate) | H2O + Hexanoyl-CoA (n-C6:0CoA) => CoA + H+ + Hexanoate (n-C6:0) | cytosol | - | - | -
Fatty-acid-CoA ligase (octanoate transport via vectoral Co-A coupling) | ATP [cytosol] + CoA [cytosol] + H+ [periplasm] + Octanoate (n-C8:0) [periplasm] => AMP [cytosol] + H+ [cytosol] + Octanoyl-CoA (n-C8:0CoA) [cytosol] + Diphosphate [cytosol] | several | - | k141_15_63 or k141_22_77 or k141_47_81 or k141_72_23 | -
Glucosamine-1-phosphate N-acetyltransferase | Acetyl-CoA + D-Glucosamine 1-phosphate => N-Acetyl-D-glucosamine 1-phosphate + CoA + H+ | cytosol | 2.3.1.157, 2.3.1.4 | k141_59_5 or k141_7_26 | -
UDP-N-acetylglucosamine diphosphorylase | N-Acetyl-D-glucosamine 1-phosphate + H+ + UTP => Diphosphate + UDP-N-acetyl-D-glucosamine | cytosol | 2.7.7.23 | k141_59_5 or k141_7_26 | -
UDP-N-acetylglucosamine 1-carboxyvinyltransferase | Phosphoenolpyruvate + UDP-N-acetyl-D-glucosamine => Phosphate + UDP-N-acetyl-3-O-(1-carboxyvinyl)-D-glucosamine | cytosol | 2.5.1.7 | k141_84_113 | -
UDP-N-acetylenolpyruvoylglucosamine reductase | H+ + NADPH + UDP-N-acetyl-3-O-(1-carboxyvinyl)-D-glucosamine => NADP+ + UDP-N-acetylmuramate | cytosol | 1.3.1.98 | k141_52_146 | -
UDP-N-acetylmuramoyl-L-alanine synthetase | L-Alanine + ATP + UDP-N-acetylmuramate => ADP + H+ + Phosphate + UDP-N-acetylmuramoyl-L-alanine | cytosol | 6.3.2.8 | k141_77_34 or k141_77_37 | -
UDP-N-acetylmuramoyl-L-alanyl-D-glutamate synthetase | ATP + D-Glutamate + UDP-N-acetylmuramoyl-L-alanine => ADP + H+ + Phosphate + UDP-N-acetylmuramoyl-L-alanyl-D-glutamate | cytosol | 6.3.2.9 | k141_77_34 | -
UDP-N-acetylmuramoyl-L-alanyl-D-glutamyl-meso-2,6-diaminopimelate synthetase | Meso-2,6-Diaminoheptanedioate + ATP + UDP-N-acetylmuramoyl-L-alanyl-D-glutamate => ADP + H+ + Phosphate + UDP-N-acetylmuramoyl-L-alanyl-D-gamma-glutamyl-meso-2,6-diaminopimelate | cytosol | 6.3.2.13 | k141_77_32 | -
UTP-glucose-1-phosphate uridylyltransferase (irreversible) | D-Glucose 1-phosphate + H+ + UTP => Diphosphate + UDPglucose | cytosol | 2.7.7.64, 2.7.7.9 | k141_84_102 | -
Glutamine-fructose-6-phosphate transaminase | D-Fructose 6-phosphate + L-Glutamine => D-Glucosamine 6-phosphate + L-Glutamate | cytosol | 2.6.1.16 | k141_12_5 | -
Phosphoglucosamine mutase | D-Glucosamine 1-phosphate <=> D-Glucosamine 6-phosphate | cytosol | 5.4.2.10 | k141_6_59 or k141_89_21 | -
Glutamate racemase | D-Glutamate <=> L-Glutamate | cytosol | 5.1.1.3 | k141_1_24 | -
Mannose-1-phosphate guanylyltransferase (GDP) | GDP + H+ + D-Mannose 1-phosphate => GDP-D-mannose + Phosphate | cytosol | 2.7.7.22 | k141_44_29 or k141_5_45 | -
Myo-inositol 1-phosphatase | H2O + 1D-myo-Inositol 1-phosphate => Myo-Inositol + Phosphate | cytosol | 3.1.3.25 | k141_44_109 | -
Undecaprenyl-diphosphatase | H2O + Undecaprenyl diphosphate => H+ + Phosphate + Undecaprenyl phosphate | cytosol | - | k141_6_74 or k141_91_7 | -
Undecaprenyl-diphosphatase (periplasm) | H2O + Undecaprenyl diphosphate => H+ + Phosphate + Undecaprenyl phosphate | extracellular space | - | k141_6_74 | -